Cysteine and methionine metabolism in an organism or community that the file does not name
Subsystem of allOutput (diCenzo-GC/S_meliloti_pSymA_swapping), a genome-scale metabolic model of an organism or community that the file does not name. It holds 17 reactions and 18 genes.
The model file names no subsystems; reactions are grouped by the subsystem or pathway that their identifiers have in BiGG, VMH, KEGG or MetaCyc, so a group may be only a fragment of its pathway.

1. S-Adenosyl-L-homocysteine hydrolase, EC 3.3.1.1
   H2O + S-Adenosyl-homocysteine <=> Adenosine + Homocysteine  (cytosol)
   Genes: Annotation_Ak83.CDS.14180

2. 5-Methyltetrahydrofolate:L-homocysteine S-methyltransferase, EC 2.1.1.13
   Homocysteine + 5-Methyltetrahydrofolate <=> Tetrahydrofolate + L-Methionine  (cytosol)
   Genes: Annotation_Ak83.CDS.13842

3. ATP:L-methione S-adenosyltransferase, EC 2.5.1.6
   H2O + ATP + L-Methionine => PPi + Phosphate + S-Adenosyl-L-methionine  (cytosol)
   Genes: Annotation_Ak83.CDS.10865

4. L-methionine:oxidized-thioredoxin S-oxidoreductase, EC 1.8.4.13, 1.8.4.14
   H2O + trdox + L-Methionine <=> trdrd + L-Methionine S-oxide  (cytosol)
   Genes: (Annotation_Ak83.CDS.14348 or Annotation_Ak83.CDS.8841) or (Annotation_Ak83.CDS.8343)

5. O-Acetyl-L-homoserine acetate-lyase (adding methanethiol)
   trdrd + O-Acetyl-L-homoserine + H2S2O3 => Acetate + Sulfite + trdox + Homocysteine  (cytosol)
   Genes: Annotation_Ak83.CDS.10985 or Annotation_Ak83.CDS.11863

6. O-Acetyl-L-homoserine succinate-lyase (adding cysteine), EC 2.5.1.48
   L-Cysteine + O-Acetyl-L-homoserine <=> Acetate + Cystathionine  (cytosol)
   Genes: Annotation_Ak83.CDS.14218 or Annotation_Ak83.CDS.13364 or Annotation_Ak83.CDS.13067

7. S-Adenosyl-L-homocysteine homocysteinylribohydrolase, EC 3.2.2.9
   H2O + S-Adenosyl-homocysteine <=> Adenine + S-Ribosylhomocysteine  (cytosol)
   Genes: Annotation_Ak83.CDS.14453 and Annotation_Ak83.CDS.14453

8. Methylthioadenosine methylthioribohydrolase, EC 3.2.2.16, 3.2.2.9
   H2O + 5-Methylthioadenosine <=> Adenine + 5-Methylthio-D-ribose  (cytosol)
   Genes: Annotation_Ak83.CDS.14453 and Annotation_Ak83.CDS.14453

9. ATP:S5-methyl-5-thio-D-ribose 1-phosphotransferase, EC 2.7.1.100
   ATP + 5-Methylthio-D-ribose <=> ADP + methylthioribose-1-phosphate  (cytosol)
   Genes: Annotation_Ak83.CDS.9686

10. 5-Methylthio-5-deoxy-D-ribose-1-phosphate ketol-isomerase, EC 5.3.1.23
   methylthioribose-1-phosphate <=> methylthioribulose-1-phosphate  (cytosol)
   Genes: Annotation_Ak83.CDS.9685

11. serine O-acetyltransferase, EC 2.3.1.30
   Acetyl-CoA + L-Serine => CoA + O-Acetyl-L-serine  (cytosol)
   Genes: Annotation_Ak83.CDS.12104

12. O3-Acetyl-L-serine acetate-lyase (adding hydrogen sulfide), EC 2.5.1.47, 2.5.1.65
   O-Acetyl-L-serine + H2S => H+ + Acetate + L-Cysteine  (cytosol)
   Genes: Annotation_Ak83.CDS.14479

13. L-Cysteine L-homocysteine-lyase (deaminating), EC 4.1.99.1, 4.4.1.1, 4.4.1.28
   H2O + L-Cysteine => Pyruvate + NH3 + H2S  (cytosol)
   Genes: Annotation_Ak83.CDS.12100

14. O-Acetyl-L-homoserine acetate-lyase (adding methanethiol), EC 2.5.1.49, 4.2.99.10
   H2S + O-Acetyl-L-homoserine => H+ + Acetate + Homocysteine  (cytosol)
   Genes: Annotation_Ak83.CDS.10985 or Annotation_Ak83.CDS.11863

15. O-Succinyl-L-homoserine succinate-lyase (adding cysteine), EC 2.5.1.-, 2.5.1.48
   H2S + O-Succinyl-L-homoserine => H+ + Succinate + Homocysteine  (cytosol)
   Genes: Annotation_Ak83.CDS.10985 or Annotation_Ak83.CDS.11863

16. Succinyl-CoA:L-homoserine O-succinyltransferase, EC 2.3.1.46
   Succinyl-CoA + L-Homoserine => CoA + O-Succinyl-L-homoserine  (cytosol)
   Genes: Annotation_Ak83.CDS.13985

17. O-Succinyl-L-homoserine succinate-lyase (adding cysteine), EC 2.5.1.48, 4.3.1.-
   H2O + O-Succinyl-L-homoserine => H+ + NH3 + Succinate + 2-Oxobutyrate  (cytosol)
   Genes: Annotation_Ak83.CDS.14218 or Annotation_Ak83.CDS.13364 or Annotation_Ak83.CDS.13067